AGORA 1.03 Lysinibacillus sphaericus C3-41: genome-scale metabolic model of Lysinibacillus sphaericus C3-41
AGORA reconstructs the metabolism of human gut microbes semi-automatically (Magnusdottir et al. 2017, PMID 27893703).

The model has 1477 reactions, 1262 metabolites and 1089 genes. Metabolites by compartment: cytosol 1111, extracellular space 151.

Subsystems (reactions, genes):
- Transport, extracellular: 182, 173
- Glycerophospholipid metabolism: 177, 31
- Exchange/demand reaction: 160, 127
- Fatty acid synthesis: 130, 30
- Nucleotide interconversion: 70, 43
- Cell wall biosynthesis: 58, 33
- Valine, leucine, and isoleucine metabolism: 44, 49
- Arginine and proline metabolism: 37, 48
- Folate metabolism: 30, 29
- Methionine and cysteine metabolism: 29, 32
- Vitamin B12 metabolism: 27, 26
- Citric acid cycle: 25, 27
- Pyrimidine synthesis: 24, 16
- Glycolysis/gluconeogenesis: 23, 36
- Glycine, serine, alanine, and threonine metabolism: 23, 29
- Pyrimidine catabolism: 21, 19
- Pentose phosphate pathway: 20, 21
- NAD metabolism: 19, 20
- Peptide metabolism: 18, 5
- Ubiquinone and other terpenoid-quinone biosynthesis: 17, 11
- Histidine metabolism: 17, 28
- Vitamin B2 metabolism: 16, 19
- Aminosugar metabolism: 15, 21
- Phenylalanine metabolism: 15, 22
- Terpenoid backbone biosynthesis: 14, 9
- Propanoate metabolism: 13, 20
- Purine catabolism: 13, 11
- Pyruvate metabolism: 12, 26
- CoA synthesis: 11, 13
- Purine synthesis: 11, 13
- Alanine and aspartate metabolism: 11, 19
- Tryptophan metabolism: 10, 16
- Glutamate metabolism: 10, 14
- Heme synthesis: 10, 13
- Thiamine metabolism: 9, 13
- Reactions with no subsystem: 9, 28
- Vitamin B6 metabolism: 8, 11
- Fatty acid oxidation: 8, 11
- Urea cycle: 8, 12
- Tyrosine metabolism: 7, 10
- Butanoate metabolism: 7, 16
- Glyoxylate and dicarboxylate metabolism: 7, 12
- Lysine metabolism: 6, 5
- Oxidative phosphorylation: 6, 15
- Unassigned: 6, 11
- beta-Alanine metabolism: 5, 9
- Pentose and glucuronate interconversions: 5, 11
- Biotin metabolism: 5, 11
- Sulfur metabolism: 5, 14
- Fructose and mannose metabolism: 5, 11
- Nucleotide salvage pathway: 4, 4
- Glutathione metabolism: 4, 7
- Galactose metabolism: 4, 4
- Inositol phosphate metabolism: 4, 2
- Cholesterol metabolism: 4, 4
- Aminobenzoate degradation: 3, 4
- Tetrahydrobiopterin metabolism: 3, 2
- Starch and sucrose metabolism: 3, 6
- Lipopolysaccharide biosynthesis: 3, 3
- Miscellaneous: 3, 5
- Nitrogen metabolism: 3, 2
- ROS detoxification: 3, 11
- Others: 2, 4
- tRNA Charging: 2, 2
- Biosynthesis of siderophore group nonribosomal peptides: 2, 4
- Bile acid synthesis: 2, 5
- Benzoate degradation: 1, 1
- Phosphonate and phosphinate metabolism: 1, 1
- Taurine and hypotaurine metabolism: 1, 1
- Squalene and cholesterol synthesis: 1, 2
- Naphthalene degradation: 1, 1
- Aminophosphonate metabolism: 1, 1
- Vitamin A metabolism: 1, 4
- Lipoate metabolism: 1, 1
- Carbon fixation in photosynthetic organisms: 1, 1
- Selenoamino acid metabolism: 1, 3

Biomass reaction biomass088: 0.0079397 10-Formyltetrahydrofolate + 0.0079397 2-Demethylmenaquinone 8 + 0.0079397 5-Methyltetrahydrofolate + 0.0079397 acyl carrier protein + 0.0018061 Peptidoglycan polymer (n subunits) + 0.0079397 Adenosylcobalamin + 0.0018061 Anteisoheptadecanoyllipoteichoic acid (n=24), linked, unsubstituted + 0.0018061 Anteisoheptadecanoyllipoteichoic acid (n=24), linked, N-acetyl-D-glucosamine + 0.0018061 Anteisoheptadecanoyllipoteichoic acid (n=24), linked, D-alanine substituted + 0.0018061 Anteisoheptadecanoyllipoteichoic acid (n=24), linked, glucose substituted + 0.26756 L-alanine + 0.0079397 S-Adenosyl-L-methionine + 0.1934 L-argininium(1+) + 0.14833 L-asparagine + 0.14833 L-aspartate(1-) + 41.2914 ATP + 0.0079397 calcium(2+) + 0.0079397 Chloride + 0.0085871 cardiolipin (tetraoctadecanoyl, n-C18:0) + 0.0085871 cardiolipin (14-methyl-hexadecanoyl, anteiso-C17) + 0.0085871 cardiolipin (15-methyl-hexadecanoyl, iso-C17) + 0.0079397 Coenzyme A + 0.0079397 Co2+ + 0.026124 CTP + 0.0079397 Cu2+ + 0.056954 L-cysteine + 0.016896 dATP + 0.0099807 dCTP + 0.0099807 dGTP + DNA replication + 0.016896 dTTP + 0.0079397 Flavin adenine dinucleotide oxidized + 0.0079397 Fe2+ + 0.0079397 Fe3+ + 0.26101 L-glutamine + 0.26101 L-glutamate(1-) + 0.40933 Glycine + 0.0018061 glycerol teichoic acid (n=45), linked, unsubstituted + 0.0018061 glycerol teichoic acid (n=45), linked, D-ala substituted + 0.0018061 glycerol teichoic acid (n=45), linked, glucose substituted + 0.0079397 Reduced glutathione + 0.042403 GTP + 41.257 proton + 0.081948 L-histidine + 0.0018061 Isoheptadecanoyllipoteichoic acid (n=24), linked, unsubstituted + 0.0018061 Isoheptadecanoyllipoteichoic acid (n=24), linked, N-acetyl-D-glucosamine + 0.0018061 Isoheptadecanoyllipoteichoic acid (n=24), linked, D-alanine substituted + 0.0018061 Isoheptadecanoyllipoteichoic acid (n=24), linked, glucose substituted + 0.27043 L-isoleucine + 0.0079397 potassium + 0.34746 L-leucine + 0.3237 L-lysinium(1+) + 0.1135 L-methionine + 0.0079397 magnesium + 0.0079397 Mn2+ + 0.0079397 Menaquinone 8 + 0.0079397 Nicotinamide adenine dinucleotide + 0.0079397 Nicotinamide adenine dinucleotide phosphate + 0.0085871 phosphatidylethanolamine (dioctadecanoyl, n-C18:0) + 0.0085871 Phosphatidylethanolamine (14-methyl-hexadecanoyl, anteiso-C17) + 0.0085871 Phosphatidylethanolamine (15-methyl-hexadecanoyl, iso-C17) + 0.0085871 Phosphatidylglycerol (dioctadecanoyl, n-C18:0) + 0.0085871 Phosphatidylglycerol (14-methyl-hexadecanoyl, anteiso-C17) + 0.0085871 Phosphatidylglycerol (15-methyl-hexadecanoyl, iso-C17) + 0.17619 L-phenylalanine + 0.0079397 Protoheme + 0.16103 L-proline + Protein biosynthesis + 0.0079397 Putrescine + 0.0079397 Pyridoxal 5-phosphate + 0.0079397 Ubiquinone-8 + 0.0079397 Riboflavin + RNA transcription + 0.21675 L-serine + 0.0079397 Siroheme + 0.0079397 sulfate + 0.0079397 Spermidine + 0.0018061 Stearoyllipoteichoic acid (n=24), linked, unsubstituted + 0.0018061 Stearoyllipoteichoic acid (n=24), linked, N-acetyl-D-glucosamine + 0.0018061 Stearoyllipoteichoic acid (n=24), linked, D-alanine substituted + 0.0018061 Stearoyllipoteichoic acid (n=24), linked, glucose substituted + 0.0018061 minor teichoic acid (acetylgalactosamine glucose phosphate, n=30) + 0.0079397 5,6,7,8-Tetrahydrofolate + 0.0079397 Thiamine diphosphate + 0.18684 L-threonine + 0.054496 L-tryptophan + 0.11104 L-tyrosine + 0.0018061 Undecaprenyl diphosphate + 0.028225 UTP + 0.30772 L-valine + 0.0079397 Zinc => 0.0072242 Peptidoglycan polymer (n-1 subunits) + 41.257 ADP + 0.0079397 apoprotein + Produced biomass + 0.0079397 Cobinamide + 0.0079397 5,6-Dimethylbenzimidazole + 45.354 Water + 41.2491 hydrogenphosphate + 0.1849 Diphosphate